1307442.5 (emmamglass/Bacterial_Pathogens_GENRE_Database): Transport
Organism: Fusobacterium hwasookii ChDC F174
35 reactions.
The model file names no subsystems; reactions are grouped by the subsystem or pathway that their identifiers have in BiGG, VMH, KEGG or MetaCyc, so a group may be only a fragment of its pathway.

- Toxopyrimidine [extracellular] <=> Toxopyrimidine [cytosol]. TRANS-RXN0-462.cp, no gene assigned.
- 2 Co3+ [extracellular] + mql7 [extracellular] <=> Menaquinone 7 [cytosol] + 2 H+ [cytosol] + 2 Co2+ [cytosol]. Co(III) Reductase: S. oneidensis, no gene assigned.
- H+ [extracellular] + Co2+ [extracellular] <=> H+ [cytosol] + Co2+ [cytosol]. cobalt (Co+2) transport out via proton antiport (periplasm), no gene assigned.
- H+ [extracellular] + Sulfite [extracellular] + 3 mql7 [extracellular] <=> 3 H2O [cytosol] + H+ [cytosol] + H2S [cytosol] + 3 Menaquinone 7 [cytosol]. Sulfite Reductase (menaquinone), no gene assigned.
- Mg [extracellular] <=> Mg [cytosol]. magnesium transport in/out via permease (no H+) (EC 1.A.35.-.-), no gene assigned.
- 2 NADPH [cytosol] + O2 [cytosol] + 14 H+ [cytosol] => 2 H2O [extracellular] + 12 H+ [extracellular] + 2 NADP [cytosol]. Light_rxn_1, no gene assigned.
- ProtoporphyrinogenIX [extracellular] <=> ProtoporphyrinogenIX [cytosol]. protoporphyrinogen IX mitochondrial transport, no gene assigned.
- Mn2+ [extracellular] <=> Mn2+ [cytosol]. Manganese (Mn+2) transport via diffusion (extracellular to periplasm), no gene assigned.
- CoproporphyrinogenIII [extracellular] <=> CoproporphyrinogenIII [cytosol]. -, no gene assigned.
- Dethiobiotin [extracellular] <=> Dethiobiotin [cytosol]. Transport of dethiobiotin, mitochondrial, no gene assigned.
- 2 Cl- [extracellular] + H+ [extracellular] <=> H+ [cytosol] + 2 Cl- [cytosol]. Chloride/Proton Antiport, no gene assigned.
- TPP [extracellular] <=> TPP [cytosol]. Mitochondrial thiamine pyrophosphate carrier 1, no gene assigned.
- Ca2+ [extracellular] <=> Ca2+ [cytosol]. calcium (Ca+2) transport via diffusion (extracellular to periplasm), no gene assigned.
- H+ [extracellular] <=> NADH [cytosol] + H+ [cytosol]. Nadh Transport, Glyoxysome, no gene assigned.
- 4MOP [extracellular] <=> 4MOP [cytosol]. rxn11318, no gene assigned.
- H+ [extracellular] + K+ [extracellular] <=> H+ [cytosol] + K+ [cytosol]. potassium irreversible transport via proton symporter (EC 2.A.37.-.-), no gene assigned.
- H+ [extracellular] + L-Asparagine [extracellular] <=> H+ [cytosol] + L-Asparagine [cytosol]. Trans-Rxnbwi-115637.Ce.Maizeexp.Asn_Asn, no gene assigned.
- L-Tyrosine [extracellular] + H+ [extracellular] <=> H+ [cytosol] + L-Tyrosine [cytosol]. Trans-Rxnbwi-115637.Ce.Maizeexp.Tyr_Tyr (EC 2.A.3.1.-), no gene assigned.
- 2 L-Methionine [extracellular] + 2 H+ [extracellular] <=> 2 L-Methionine [cytosol] + 2 H+ [cytosol]. Cotransport of L-methionine and H+, no gene assigned.
- 2 H+ [extracellular] + 2 L-Cysteine [extracellular] <=> 2 H+ [cytosol] + 2 L-Cysteine [cytosol]. Cotransport of L-cysteine and H+, no gene assigned.
- N2 [extracellular] <=> N2 [cytosol]. Nitrogen exchange, diffusion, no gene assigned.
- 2 H+ [extracellular] + 2 L-Histidine [extracellular] <=> 2 H+ [cytosol] + 2 L-Histidine [cytosol]. Cotransport of L-histidine and H+, no gene assigned.
- L-Glutamate [extracellular] + L-Proline [extracellular] <=> L-Glutamate [cytosol] + L-Proline [cytosol]. -, no gene assigned.
- 2 L-Phenylalanine [extracellular] + 2 H+ [extracellular] <=> 2 L-Phenylalanine [cytosol] + 2 H+ [cytosol]. Cotransport of L-phenylalanine and H+, no gene assigned.
- 2 L-Serine [extracellular] + 2 H+ [extracellular] <=> 2 L-Serine [cytosol] + 2 H+ [cytosol]. Cotransport of L-serine and H+, no gene assigned.
- H+ [extracellular] + L-Threonine [extracellular] <=> H+ [cytosol] + L-Threonine [cytosol]. Trans-Rxnbwi-115637.Ce.Maizeexp.Thr_Thr, no gene assigned.
- H+ [extracellular] + L-Valine [extracellular] <=> H+ [cytosol] + L-Valine [cytosol]. Trans-Rxnbwi-115637.Ce.Maizeexp.Val_Val, no gene assigned.
- L-Lysine [extracellular] + H+ [extracellular] <=> L-Lysine [cytosol] + H+ [cytosol]. L-Lysine Transport Out Via Proton Antiport Reversible, no gene assigned.
- L-Aspartate [extracellular] + 3 H+ [extracellular] <=> L-Aspartate [cytosol] + 3 H+ [cytosol]. L-asparate transport via proton symport (3 H), no gene assigned.
- L-Arginine [extracellular] + L-Glutamine [extracellular] <=> L-Arginine [cytosol] + L-Glutamine [cytosol]. sodium independent glutamine/arginine exchange, no gene assigned.
- 2 Glycine [extracellular] + 2 H+ [extracellular] <=> 2 Glycine [cytosol] + 2 H+ [cytosol]. Cotransport of L-glycine and H+, no gene assigned.
- L-Isoleucine [extracellular] + Na+ [extracellular] <=> L-Isoleucine [cytosol] + Na+ [cytosol]. L-Isoleucine Transport In Via Sodium Symport, no gene assigned.
- 2 H+ [extracellular] + 2 L-Leucine [extracellular] <=> 2 H+ [cytosol] + 2 L-Leucine [cytosol]. Cotransport of L-leucine and H+, no gene assigned.
- L-Tryptophan [extracellular] + H+ [extracellular] <=> L-Tryptophan [cytosol] + H+ [cytosol]. Trans-Rxnbwi-115637.Ce.Maizeexp.Trp_Trp (EC 2.A.3.1.-), no gene assigned.
- 2 L-Alanine [extracellular] + 2 H+ [extracellular] <=> 2 L-Alanine [cytosol] + 2 H+ [cytosol]. Cotransport of L-alanine and H+, no gene assigned.